AGORA2 Helicobacter pylori CPY6271: Methane metabolism
Organism: Helicobacter pylori CPY6271
3 reactions and 2 genes.
Reactions are grouped by the subsystem they have in other AGORA2 strains.

reaction | equation | compartment | EC | gene rule | PMID
alpha,beta-Dihydroxyethyl-TPP:formaldehyde glycolaldehydetransferase | alpha,beta-Dihydroxyethyl-ThDP + formaldehyde ⇌ glycerone + H+ + Thiamine diphosphate | cytoplasm | - | WP_001870710.1 | -
D-Xylulose-5-phosphate:formaldehyde glycolaldehydetransferase | formaldehyde + D-xylulose 5-phosphate(2-) ⇌ glycerone + Glyceraldehyde 3-phosphate | cytoplasm | - | WP_001870710.1 | -
5,10-Methylenetetrahydromethanopterin: NADP+ Oxidoreductase | 5,10-Methylenetetrahydromethanopterin + NADP+ ⇌ 5,10-Methenyl-5,6,7,8-tetrahydromethanopterin + NADPH | cytoplasm | - | WP_001169352.1 | -

Genes: WP_001870710.1, WP_001169352.1